Biosynthesis of cofactors - Brachyspira murdochii
KEGG pathway brm01240
Organism: Brachyspira murdochii (Prokaryotes > Bacteria > Spirochaetota > Brachyspira)
Genes are placed on KEGG's reference pathway by orthology. The organism may not use every step.
Class: Pathway map

## Coenzyme A biosynthesis, pantothenate => CoA (module M00120, complete in this genome)
Step 1: Pantothenate => D-4'-Phosphopantothenate. ATP + Pantothenate <=> ADP + D-4'-Phosphopantothenate (R03018, EC 2.7.1.33). Catalysed by type III pantothenate kinase: Bmur_1022.
Step 2: D-4'-Phosphopantothenate => (R)-4'-Phosphopantothenoyl-L-cysteine. CTP + D-4'-Phosphopantothenate + L-Cysteine <=> CMP + Diphosphate + (R)-4'-Phosphopantothenoyl-L-cysteine (R04231, EC 6.3.2.5). Catalysed by phosphopantothenoylcysteine decarboxylase / phosphopantothenate---cysteine ligase: Bmur_1667.
Step 3: (R)-4'-Phosphopantothenoyl-L-cysteine => Pantetheine 4'-phosphate. (R)-4'-Phosphopantothenoyl-L-cysteine <=> Pantetheine 4'-phosphate + CO2 (R03269, EC 4.1.1.36). Catalysed by phosphopantothenoylcysteine decarboxylase / phosphopantothenate---cysteine ligase: Bmur_1667.
Step 4: Pantetheine 4'-phosphate => Dephospho-CoA. ATP + Pantetheine 4'-phosphate <=> Diphosphate + Dephospho-CoA (R03035, EC 2.7.7.3). Catalysed by pantetheine-phosphate adenylyltransferase: Bmur_0834.
Step 5: Dephospho-CoA => CoA. ATP + Dephospho-CoA <=> ADP + CoA (R00130, EC 2.7.1.24). Catalysed by dephospho-CoA kinase: Bmur_2448.

## C1-unit interconversion, prokaryotes (module M00140, complete in this genome)
Step 1: Tetrahydrofolate => 5,10-Methylenetetrahydrofolate. 5,10-Methylenetetrahydrofolate + Glycine + H2O <=> Tetrahydrofolate + L-Serine (R00945, EC 2.1.2.1). Catalysed by glycine hydroxymethyltransferase: Bmur_2311.
Step 2: 5,10-Methylenetetrahydrofolate <=> 5,10-Methenyltetrahydrofolate. 5,10-Methylenetetrahydrofolate + NADP+ <=> 5,10-Methenyltetrahydrofolate + NADPH (R01220, EC 1.5.1.5). Catalysed by methylenetetrahydrofolate dehydrogenase (NADP+) / methenyltetrahydrofolate cyclohydrolase: Bmur_1444.
Step 3: 5,10-Methenyltetrahydrofolate <=> 10-Formyltetrahydrofolate. 5,10-Methenyltetrahydrofolate + H2O <=> 10-Formyltetrahydrofolate + H+ (R01655, EC 3.5.4.9). Catalysed by methylenetetrahydrofolate dehydrogenase (NADP+) / methenyltetrahydrofolate cyclohydrolase: Bmur_1444.
Step 4: 10-Formyltetrahydrofolate => Tetrahydrofolate. Tetrahydrofolate + Formate + ATP <=> ADP + Orthophosphate + 10-Formyltetrahydrofolate (R00943, EC 6.3.4.3). Catalysed by formate--tetrahydrofolate ligase: Bmur_2125.

## Riboflavin biosynthesis, plants and bacteria, GTP => riboflavin/FMN/FAD (module M00125, partly present)
Step 1: GTP => 2,5-Diamino-6-(5-phospho-D-ribosylamino)pyrimidin-4(3H)-one. GTP + 4 H2O <=> Formate + 2,5-Diamino-6-(5-phospho-D-ribosylamino)pyrimidin-4(3H)-one + 2 Orthophosphate (R00425, EC 3.5.4.25). Catalysed by 3,4-dihydroxy 2-butanone 4-phosphate synthase / GTP cyclohydrolase II: Bmur_1521.
Step 2: 2,5-Diamino-6-(5-phospho-D-ribosylamino)pyrimidin-4(3H)-one => 5-Amino-6-(5'-phosphoribosylamino)uracil. 2,5-Diamino-6-(5-phospho-D-ribosylamino)pyrimidin-4(3H)-one + H2O <=> 5-Amino-6-(5'-phosphoribosylamino)uracil + Ammonia (R03459, EC 3.5.4.26). Catalysed by diaminohydroxyphosphoribosylaminopyrimidine deaminase / 5-amino-6-(5-phosphoribosylamino)uracil reductase: Bmur_1523.
Step 3: 5-Amino-6-(5'-phosphoribosylamino)uracil => 5-Amino-6-(5'-phospho-D-ribitylamino)uracil. 5-Amino-6-(5'-phospho-D-ribitylamino)uracil + NADP+ <=> 5-Amino-6-(5'-phosphoribosylamino)uracil + NADPH + H+ (R03458, EC 1.1.1.193). Catalysed by diaminohydroxyphosphoribosylaminopyrimidine deaminase / 5-amino-6-(5-phosphoribosylamino)uracil reductase: Bmur_1523.
Step 4: 5-Amino-6-(5'-phospho-D-ribitylamino)uracil => 5-Amino-6-(1-D-ribitylamino)uracil. Reaction R07280. No gene is listed for this step.
Step 5: New starting compound: D-Ribulose 5-phosphate => L-3,4-Dihydroxybutan-2-one 4-phosphate. D-Ribulose 5-phosphate <=> L-3,4-Dihydroxybutan-2-one 4-phosphate + Formate (R07281, EC 4.1.99.12). Catalysed by 3,4-dihydroxy 2-butanone 4-phosphate synthase / GTP cyclohydrolase II: Bmur_1521.
Step 6: 5-Amino-6-(1-D-ribitylamino)uracil + L-3,4-Dihydroxybutan-2-one 4-phosphate => 6,7-Dimethyl-8-(D-ribityl)lumazine. 5-Amino-6-(1-D-ribitylamino)uracil + L-3,4-Dihydroxybutan-2-one 4-phosphate <=> 6,7-Dimethyl-8-(D-ribityl)lumazine + 2 H2O + Orthophosphate (R04457, EC 2.5.1.78). Catalysed by 6,7-dimethyl-8-ribityllumazine synthase: Bmur_1184.
Step 7: 6,7-Dimethyl-8-(D-ribityl)lumazine => Riboflavin. 2 6,7-Dimethyl-8-(D-ribityl)lumazine <=> Riboflavin + 5-Amino-6-(1-D-ribitylamino)uracil (R00066, EC 2.5.1.9). Catalysed by riboflavin synthase: Bmur_1522.
Step 8: Riboflavin => FMN. ATP + Riboflavin <=> ADP + FMN (R00549, EC 2.7.1.26). Catalysed by riboflavin kinase / FMN adenylyltransferase: Bmur_0633.
Step 9: FMN => FAD. ATP + FMN <=> Diphosphate + FAD (R00161, EC 2.7.7.2). Catalysed by riboflavin kinase / FMN adenylyltransferase: Bmur_0633.

## Pimeloyl-ACP biosynthesis, BioC-BioH pathway, malonyl-ACP => pimeloyl-ACP (module M00572, partly present)
Step 1: Malonyl-[acyl-carrier protein] => Malonyl-[acp] methyl ester. Reaction R09543. No gene is listed for this step.
Step 2: Malonyl-[acp] methyl ester => 3-Ketoglutaryl-[acp] methyl ester. Malonyl-[acp] methyl ester + Malonyl-[acyl-carrier protein] <=> 3-Ketoglutaryl-[acp] methyl ester + CO2 + Acyl-carrier protein (R10115, EC 2.3.1.179, 2.3.1.41). Catalysed by 3-oxoacyl-[acyl-carrier-protein] synthase I: Bmur_0431; 3-oxoacyl-[acyl-carrier-protein] synthase II: Bmur_2665.
Step 3: 3-Ketoglutaryl-[acp] methyl ester => 3-Hydroxyglutaryl-[acp] methyl ester. 3-Ketoglutaryl-[acp] methyl ester + NADPH + H+ <=> 3-Hydroxyglutaryl-[acp] methyl ester + NADP+ (R10116, EC 1.1.1.100). Catalysed by 3-oxoacyl-[acyl-carrier protein] reductase: Bmur_0429, Bmur_2667.
Step 4: 3-Hydroxyglutaryl-[acp] methyl ester => Enoylglutaryl-[acp] methyl ester. 3-Hydroxyglutaryl-[acp] methyl ester <=> Enoylglutaryl-[acp] methyl ester + H2O (R10117, EC 4.2.1.59). Catalysed by 3-hydroxyacyl-[acyl-carrier-protein] dehydratase: Bmur_1106.
Step 5: Enoylglutaryl-[acp] methyl ester => Glutaryl-[acp] methyl ester. Reaction R10118. No gene is listed for this step.
Step 6: Glutaryl-[acp] methyl ester => 3-Ketopimeloyl-[acp] methyl ester. Glutaryl-[acp] methyl ester + Malonyl-[acyl-carrier protein] <=> 3-Ketopimeloyl-[acp] methyl ester + CO2 + Acyl-carrier protein (R10119, EC 2.3.1.179, 2.3.1.41). Catalysed by 3-oxoacyl-[acyl-carrier-protein] synthase I: Bmur_0431; 3-oxoacyl-[acyl-carrier-protein] synthase II: Bmur_2665.
Step 7: 3-Ketopimeloyl-[acp] methyl ester => 3-Hydroxypimeloyl-[acp] methyl ester. 3-Ketopimeloyl-[acp] methyl ester + NADPH + H+ <=> 3-Hydroxypimeloyl-[acp] methyl ester + NADP+ (R10120, EC 1.1.1.100). Catalysed by 3-oxoacyl-[acyl-carrier protein] reductase: Bmur_0429, Bmur_2667.
Step 8: 3-Hydroxypimeloyl-[acp] methyl ester => Enoylpimeloyl-[acp] methyl ester. 3-Hydroxypimeloyl-[acp] methyl ester <=> Enoylpimeloyl-[acp] methyl ester + H2O (R10121, EC 4.2.1.59). Catalysed by 3-hydroxyacyl-[acyl-carrier-protein] dehydratase: Bmur_1106.
Step 9: Enoylpimeloyl-[acp] methyl ester => Pimeloyl-[acyl-carrier protein] methyl ester. Reaction R10122. No gene is listed for this step.
Step 10: Pimeloyl-[acyl-carrier protein] methyl ester => Pimeloyl-[acyl-carrier protein]. Reaction R09725. No gene is listed for this step.

## Molybdenum cofactor biosynthesis, GTP => molybdenum cofactor (module M00880, partly present)
Step 1: GTP => (8S)-3',8-Cyclo-7,8-dihydroguanosine 5'-triphosphate. GTP + S-Adenosyl-L-methionine + Reduced acceptor <=> (8S)-3',8-Cyclo-7,8-dihydroguanosine 5'-triphosphate + 5'-Deoxyadenosine + L-Methionine + Acceptor (R09394, EC 4.1.99.22). Catalysed by GTP 3',8-cyclase: Bmur_0323.
Step 2: (8S)-3',8-Cyclo-7,8-dihydroguanosine 5'-triphosphate => Precursor Z. (8S)-3',8-Cyclo-7,8-dihydroguanosine 5'-triphosphate + H2O <=> Precursor Z + Diphosphate (R11372, EC 4.6.1.17). Catalysed by cyclic pyranopterin monophosphate synthase: Bmur_0322.
Step 3: Precursor Z => Molybdopterin. Reaction R09395. No gene is listed for this step.
Step 4: Molybdopterin => Adenylated molybdopterin. ATP + Molybdopterin <=> Diphosphate + Adenylated molybdopterin (R09726, EC 2.7.7.75). Catalysed by molybdopterin adenylyltransferase: Bmur_0327.
Step 5: Adenylated molybdopterin => Molybdoenzyme molybdenum cofactor. Adenylated molybdopterin + Molybdate <=> Molybdoenzyme molybdenum cofactor + AMP + H2O (R09735, EC 2.10.1.1). Catalysed by molybdopterin molybdotransferase: Bmur_0324.

## Adenine ribonucleotide biosynthesis, IMP => ADP,ATP (module M00049, partly present)
Step 1: IMP => N6-(1,2-Dicarboxyethyl)-AMP. GTP + IMP + L-Aspartate <=> GDP + Orthophosphate + N6-(1,2-Dicarboxyethyl)-AMP (R01135, EC 6.3.4.4). Catalysed by adenylosuccinate synthase: Bmur_1280.
Step 2: N6-(1,2-Dicarboxyethyl)-AMP => AMP. N6-(1,2-Dicarboxyethyl)-AMP <=> Fumarate + AMP (R01083, EC 4.3.2.2). Catalysed by adenylosuccinate lyase: Bmur_0379.
Step 3: AMP => ADP. ATP + AMP <=> 2 ADP (R00127, EC 2.7.4.3). Catalysed by adenylate kinase: Bmur_0521.
Step 4: ADP => ATP. Reaction R00331. No gene is listed for this step.

## Pyrimidine ribonucleotide biosynthesis, UMP => UDP/UTP,CDP/CTP (module M00052, partly present)
Step 1: UMP <=> UDP. ATP + UMP <=> ADP + UDP (R00158, EC 2.7.4.22). Catalysed by uridylate kinase: Bmur_2844.
Step 2: UDP <=> UTP. Reaction R00156. No gene is listed for this step.
Step 3: UTP => CTP. ATP + UTP + Ammonia <=> ADP + Orthophosphate + CTP (R00571, EC 6.3.4.2). Catalysed by CTP synthase: Bmur_2240. Alternatively: ATP + UTP + L-Glutamine + H2O <=> ADP + Orthophosphate + CTP + L-Glutamate (R00573, EC 6.3.4.2). Catalysed by CTP synthase: Bmur_2240.
Step 4: CTP <=> CDP. Reaction R00570. No gene is listed for this step.

## Biotin biosynthesis, pimeloyl-ACP/CoA => biotin (module M00123, partly present)
Step 1: Pimeloyl-[acyl-carrier protein] => 8-Amino-7-oxononanoate. Reaction R10124. No gene is listed for this step.
Step 2: New starting compound: Pimeloyl-CoA => 8-Amino-7-oxononanoate. Reaction R03210. No gene is listed for this step.
Step 3: 8-Amino-7-oxononanoate => 7,8-Diaminononanoate. S-Adenosyl-L-methionine + 8-Amino-7-oxononanoate <=> S-Adenosyl-4-methylthio-2-oxobutanoate + 7,8-Diaminononanoate (R03231, EC 2.6.1.62). Catalysed by adenosylmethionine---8-amino-7-oxononanoate aminotransferase: Bmur_1751.
Step 4: 7,8-Diaminononanoate => Dethiobiotin. ATP + 7,8-Diaminononanoate + CO2 <=> ADP + Orthophosphate + Dethiobiotin (R03182, EC 6.3.3.3). Catalysed by dethiobiotin synthetase: Bmur_1752.
Step 5: Dethiobiotin => Biotin. Dethiobiotin + Sulfur donor + 2 S-Adenosyl-L-methionine + 2 e- + 2 H+ <=> Biotin + 2 L-Methionine + 2 5'-Deoxyadenosine (R01078, EC 2.8.1.6). Catalysed by biotin synthase: Bmur_1753, Bmur_2639.

## Thiamine biosynthesis, archaea, AIR (+ NAD+) => TMP/TPP (module M00896, partly present)
Step 1: Glycine + NAD+ => ADP-5-ethyl-4-methylthiazole-2-carboxylate. Reaction R12026. No gene is listed for this step.
Step 2: ADP-5-ethyl-4-methylthiazole-2-carboxylate => 2-(2-Carboxy-4-methylthiazol-5-yl)ethyl phosphate. Reaction R10711. No gene is listed for this step.
Step 3: New starting compound: Aminoimidazole ribotide => 4-Amino-2-methyl-5-(phosphooxymethyl)pyrimidine. Reaction R03472. No gene is listed for this step.
Step 4: 4-Amino-2-methyl-5-(phosphooxymethyl)pyrimidine => 4-Amino-5-hydroxymethyl-2-methylpyrimidine diphosphate. ATP + 4-Amino-2-methyl-5-(phosphooxymethyl)pyrimidine <=> ADP + 4-Amino-5-hydroxymethyl-2-methylpyrimidine diphosphate (R04509, EC 2.7.4.7). Catalysed by hydroxymethylpyrimidine/phosphomethylpyrimidine kinase: Bmur_0918.
Step 5: 4-Amino-5-hydroxymethyl-2-methylpyrimidine diphosphate + 2-(2-Carboxy-4-methylthiazol-5-yl)ethyl phosphate => Thiamin monophosphate. 4-Amino-5-hydroxymethyl-2-methylpyrimidine diphosphate + 2-(2-Carboxy-4-methylthiazol-5-yl)ethyl phosphate <=> Thiamin monophosphate + Diphosphate + CO2 (R10712, EC 2.5.1.3). Catalysed by thiamine-phosphate pyrophosphorylase: Bmur_1601.
Step 6: Thiamin monophosphate => Thiamin diphosphate. ATP + Thiamin monophosphate <=> ADP + Thiamin diphosphate (R00617, EC 2.7.4.16). Catalysed by thiamine-monophosphate kinase: Bmur_1874.

## Further reactions
  L-Glutamate => L-Glutamyl-tRNA(Glu). tRNA(Glu) + L-Glutamate + ATP <=> L-Glutamyl-tRNA(Glu) + Diphosphate + AMP (R05578, EC 6.1.1.24). Catalysed by nondiscriminating glutamyl-tRNA synthetase: Bmur_2538.
  Protoporphyrin => Heme. Protoporphyrin + Fe2+ <=> Heme + 2 H+ (R00310, EC 4.98.1.1). Catalysed by protoporphyrin/coproporphyrin ferrochelatase: Bmur_2206.
  L-Tyrosine => Iminoglycine. L-Tyrosine + S-Adenosyl-L-methionine + Reduced acceptor <=> Iminoglycine + 4-Cresol + 5'-Deoxyadenosine + L-Methionine + Acceptor (R10246, EC 4.1.99.19). Catalysed by 2-iminoacetate synthase: Bmur_2637.
  Adenosyl cobyrinate hexaamide => Adenosyl cobinamide. ATP + Adenosyl cobyrinate hexaamide + (R)-1-Aminopropan-2-ol <=> ADP + Orthophosphate + Adenosyl cobinamide (R07302, EC 6.3.1.10). Catalysed by adenosylcobinamide-phosphate synthase: Bmur_1823.
  Adenosyl cobyrinate hexaamide => Adenosyl cobinamide phosphate. Adenosyl cobyrinate hexaamide + D-1-Aminopropan-2-ol O-phosphate + ATP <=> Adenosyl cobinamide phosphate + ADP + Orthophosphate (R06529, EC 6.3.1.10). Catalysed by adenosylcobinamide-phosphate synthase: Bmur_1823.
  N1-(5-Phospho-alpha-D-ribosyl)-5,6-dimethylbenzimidazole => alpha-Ribazole. N1-(5-Phospho-alpha-D-ribosyl)-5,6-dimethylbenzimidazole + H2O <=> alpha-Ribazole + Orthophosphate (R04594, EC 3.1.3.73). Catalysed by alpha-ribazole phosphatase: Bmur_1824.
  Coproporphyrin III => Fe-coproporphyrin III. Fe-coproporphyrin III + 2 H+ <=> Coproporphyrin III + Fe2+ (R11329, EC 4.99.1.9). Catalysed by protoporphyrin/coproporphyrin ferrochelatase: Bmur_2206.
  Nicotinate D-ribonucleotide => Deamino-NAD+. ATP + Nicotinate D-ribonucleotide <=> Diphosphate + Deamino-NAD+ (R03005, EC 2.7.7.18). Catalysed by nicotinate-nucleotide adenylyltransferase: Bmur_0489.
  Deamino-NAD+ => NAD+. ATP + Deamino-NAD+ + L-Glutamine + H2O <=> AMP + Diphosphate + NAD+ + L-Glutamate (R00257, EC 6.3.5.1). Catalysed by NAD+ synthase (glutamine-hydrolysing): Bmur_0095.
  D-Fructose 6-phosphate => D-Mannose 6-phosphate. D-Mannose 6-phosphate <=> D-Fructose 6-phosphate (R00772, EC 5.3.1.8). Catalysed by mannose-6-phosphate isomerase: Bmur_2595.
  Dihydropteroate => Dihydrofolate. ATP + Dihydropteroate + L-Glutamate <=> ADP + Orthophosphate + Dihydrofolate (R02237, EC 6.3.2.12, 6.3.2.17). Catalysed by dihydrofolate synthase / folylpolyglutamate synthase: Bmur_0673.
  Dihydrofolate <=> Tetrahydrofolate. Tetrahydrofolate + NAD+ <=> Dihydrofolate + NADH + H+ (R00936, EC 1.5.1.3). Catalysed by dihydrofolate reductase: Bmur_0164.
  Dihydrofolate <=> Tetrahydrofolate. Tetrahydrofolate + NADP+ <=> Dihydrofolate + NADPH + H+ (R00939, EC 1.5.1.3). Catalysed by dihydrofolate reductase: Bmur_0164.
  UDP-glucose => UDP-glucuronate. UDP-glucose + H2O + 2 NAD+ <=> UDP-glucuronate + 2 NADH + 2 H+ (R00286, EC 1.1.1.22). Catalysed by UDPglucose 6-dehydrogenase: Bmur_0119.
  beta-D-Glucuronoside => D-Glucuronate. H2O + beta-D-Glucuronoside <=> D-Glucuronate + Alcohol (R01478, EC 3.2.1.31). Catalysed by beta-glucuronidase: Bmur_2041.
  L-Glutamine => Carbamoyl phosphate. 2 ATP + L-Glutamine + HCO3- + H2O <=> 2 ADP + Orthophosphate + L-Glutamate + Carbamoyl phosphate (R00575, EC 6.3.5.5). Catalysed by carbamoyl-phosphate synthase large subunit: Bmur_2484; carbamoyl-phosphate synthase small subunit: Bmur_2483.
  Carbamoyl phosphate => N-Carbamoyl-L-aspartate. Carbamoyl phosphate + L-Aspartate <=> Orthophosphate + N-Carbamoyl-L-aspartate (R01397, EC 2.1.3.2). Catalysed by aspartate carbamoyltransferase catalytic subunit: Bmur_2603.
  N-Carbamoyl-L-aspartate => (S)-Dihydroorotate. (S)-Dihydroorotate + H2O <=> N-Carbamoyl-L-aspartate (R01993, EC 3.5.2.3). Catalysed by dihydroorotase: Bmur_2602.
  (S)-Dihydroorotate => Orotate. (S)-Dihydroorotate + NAD+ <=> Orotate + H+ + NADH (R01869, EC 1.3.1.14). Catalysed by dihydroorotate dehydrogenase electron transfer subunit: Bmur_2401; dihydroorotate dehydrogenase (NAD+) catalytic subunit: Bmur_2402.
  Orotidine 5'-phosphate => UMP. Orotidine 5'-phosphate <=> UMP + CO2 (R00965, EC 4.1.1.23). Catalysed by orotidine-5'-phosphate decarboxylase: Bmur_2403.
  L-Aspartate => beta-Alanine. L-Aspartate <=> beta-Alanine + CO2 (R00489, EC 4.1.1.11). Catalysed by aspartate 1-decarboxylase: Bmur_0628.
  (R)-Pantoate + beta-Alanine => Pantothenate. ATP + (R)-Pantoate + beta-Alanine <=> AMP + Diphosphate + Pantothenate (R02473, EC 6.3.2.1). Catalysed by pantoate--beta-alanine ligase: Bmur_1965.
  3-Aminopropanal => beta-Alanine. 3-Aminopropanal + NAD+ + H2O <=> beta-Alanine + NADH + H+ (R00904, EC 1.2.1.3). Catalysed by aldehyde dehydrogenase (NAD+): Bmur_2688.
  8-Amino-7-(carboxyamino)nonanoate => Dethiobiotin. 8-Amino-7-(carboxyamino)nonanoate + ATP <=> Dethiobiotin + ADP + Orthophosphate (R12934, EC 6.3.3.3). Catalysed by dethiobiotin synthetase: Bmur_1752.
  4-Methyl-5-(2-phosphooxyethyl)thiazole + 4-Amino-5-hydroxymethyl-2-methylpyrimidine diphosphate => Thiamin monophosphate. 4-Amino-5-hydroxymethyl-2-methylpyrimidine diphosphate + 4-Methyl-5-(2-phosphooxyethyl)thiazole <=> Diphosphate + Thiamin monophosphate (R03223, EC 2.5.1.3). Catalysed by thiamine-phosphate pyrophosphorylase: Bmur_1601.
  NAD+ => NADP+. ATP + NAD+ <=> ADP + NADP+ (R00104, EC 2.7.1.23). Catalysed by NAD+ kinase: Bmur_2628.
  6-Hydroxymethyl-7,8-dihydropterin diphosphate => N-[(7,8-Dihydropterin-6-yl)methyl]-4-(beta-D-ribofuranosyl)aniline 5'-phosphate. 6-Hydroxymethyl-7,8-dihydropterin diphosphate + 4-(beta-D-Ribofuranosyl)aniline 5'-phosphate <=> N-[(7,8-Dihydropterin-6-yl)methyl]-4-(beta-D-ribofuranosyl)aniline 5'-phosphate + Diphosphate (R10339, EC 2.5.1.105). Catalysed by 7,8-dihydropterin-6-yl-methyl-4-(beta-D-ribofuranosyl)aminobenzene 5'-phosphate synthase: Bmur_1138.
  Dihydrofolate <=> Folate. Dihydrofolate + NAD+ <=> Folate + NADH + H+ (R02235, EC 1.5.1.3). Catalysed by dihydrofolate reductase: Bmur_0164.
  Folate => Tetrahydrofolate. Tetrahydrofolate + 2 NAD+ <=> Folate + 2 NADH + 2 H+ (R00937, EC 1.5.1.3). Catalysed by dihydrofolate reductase: Bmur_0164.
  Tetrahydrofolate <=> THF-L-glutamate. ATP + Tetrahydrofolate + L-Glutamate <=> ADP + Orthophosphate + THF-L-glutamate (R00942, EC 6.3.2.17). Catalysed by dihydrofolate synthase / folylpolyglutamate synthase: Bmur_0673.
  Folate => Tetrahydrofolate. Tetrahydrofolate + 2 NADP+ <=> Folate + 2 NADPH + 2 H+ (R00940, EC 1.5.1.3). Catalysed by dihydrofolate reductase: Bmur_0164.
  Dihydrofolate <=> Folate. Dihydrofolate + NADP+ <=> Folate + NADPH + H+ (R02236, EC 1.5.1.3). Catalysed by dihydrofolate reductase: Bmur_0164.
  Thiamine => 5-(2-Hydroxyethyl)-4-methylthiazole + 4-Amino-5-hydroxymethyl-2-methylpyrimidine. Thiamine + H2O <=> 4-Amino-5-hydroxymethyl-2-methylpyrimidine + 5-(2-Hydroxyethyl)-4-methylthiazole + H+ (R02133, EC 3.5.99.2). Catalysed by thiaminase (transcriptional activator TenA): Bmur_2169.
  4-Amino-5-hydroxymethyl-2-methylpyrimidine => 4-Amino-2-methyl-5-(phosphooxymethyl)pyrimidine. ATP + 4-Amino-5-hydroxymethyl-2-methylpyrimidine <=> ADP + 4-Amino-2-methyl-5-(phosphooxymethyl)pyrimidine (R03471, EC 2.7.1.49). Catalysed by hydroxymethylpyrimidine/phosphomethylpyrimidine kinase: Bmur_0918.
  5-(2-Hydroxyethyl)-4-methylthiazole => 4-Methyl-5-(2-phosphooxyethyl)thiazole. ATP + 5-(2-Hydroxyethyl)-4-methylthiazole <=> ADP + 4-Methyl-5-(2-phosphooxyethyl)thiazole (R04448, EC 2.7.1.50). Catalysed by hydroxyethylthiazole kinase: Bmur_0049.
  Pyridoxal <=> Pyridoxal phosphate. ATP + Pyridoxal <=> ADP + Pyridoxal phosphate (R00174, EC 2.7.1.35). Catalysed by pyridoxine kinase: Bmur_2757.
  L-Methionine => S-Adenosyl-L-methionine. Orthophosphate + Diphosphate + S-Adenosyl-L-methionine <=> ATP + L-Methionine + H2O (R00177, EC 2.5.1.6). Catalysed by S-adenosylmethionine synthetase: Bmur_0795.
  Nicotinamide => Nicotinate. Nicotinamide + H2O <=> Nicotinate + Ammonia (R01268, EC 3.5.1.19). Catalysed by nicotinamidase/pyrazinamidase: Bmur_2683.
  Nicotinate => Nicotinate D-ribonucleotide. Nicotinate D-ribonucleotide + Diphosphate + ADP + Orthophosphate <=> Nicotinate + 5-Phospho-alpha-D-ribose 1-diphosphate + ATP + H2O + H+ (R01724, EC 6.3.4.21). Catalysed by nicotinate phosphoribosyltransferase: Bmur_1944.
  Pyridoxine <=> Pyridoxine phosphate. ATP + Pyridoxine <=> ADP + Pyridoxine phosphate (R01909, EC 2.7.1.35). Catalysed by pyridoxine kinase: Bmur_2757.
  L-Cysteine => [Enzyme]-S-sulfanylcysteine. [Enzyme]-cysteine + L-Cysteine <=> [Enzyme]-S-sulfanylcysteine + L-Alanine (R07460, EC 2.8.1.7). Catalysed by cysteine desulfurase: Bmur_0688.
  7,8-Dihydrobiopterin => Tetrahydrobiopterin. Tetrahydrobiopterin + NADP+ <=> 7,8-Dihydrobiopterin + NADPH + H+ (R11765, EC 1.5.1.3). Catalysed by dihydrofolate reductase: Bmur_0164.
  THF-polyglutamate <=> THF-polyglutamate. ATP + THF-polyglutamate(n) + L-Glutamate <=> ADP + Orthophosphate + THF-polyglutamate(n+1) (R04241, EC 6.3.2.17). Catalysed by dihydrofolate synthase / folylpolyglutamate synthase: Bmur_0673.

## Modules complete in this genome
  C1-unit interconversion, prokaryotes (M00140)
  Coenzyme A biosynthesis, pantothenate => CoA (M00120)
